# Microbial metabolism in diverse environments - Klebsiella electrica (part 2 of 3)
KEGG pathway ree01120
Organism: Klebsiella electrica (Prokaryotes > Bacteria > Enterobacteria > Klebsiella)
Derived from the reference map by orthology, which does not show that the pathway is active here.

## Lysine degradation, bacteria, L-lysine => succinate (module M00956, partly present)
Step 2: Cadaverine <=> 5-Aminopentanal. Cadaverine + 2-Oxoglutarate <=> 5-Aminopentanal + L-Glutamate (R12214, EC 2.6.1.82). Catalysed by putrescine aminotransferase: patA (electrica_00597).
Step 3: 5-Aminopentanal <=> 5-Aminopentanoate. 5-Aminopentanal + NAD+ + H2O <=> 5-Aminopentanoate + NADH + H+ (R12215, EC 1.2.1.19). Catalysed by aminobutyraldehyde dehydrogenase: prr (electrica_02654).
Step 4: 5-Aminopentanoate <=> 5-Oxopentanoate. Reaction R02274. No gene is listed for this step.
Step 5: 5-Oxopentanoate <=> Glutarate. 5-Oxopentanoate + NAD+ + H2O <=> Glutarate + NADH + H+ (R02401, EC 1.2.1.20). Catalysed by succinate-semialdehyde dehydrogenase / glutarate-semialdehyde dehydrogenase: gabD (electrica_04089).
Step 6: Glutarate + 2-Oxoglutarate <=> (S)-2-Hydroxyglutarate + Succinate. Reaction R12216. No gene is listed for this step.
Step 7: (S)-2-Hydroxyglutarate <=> 2-Oxoglutarate. Reaction R12217. No gene is listed for this step.

## Ectoine biosynthesis, aspartate => ectoine (module M00033, partly present)
Step 1: L-Aspartate <=> 4-Phospho-L-aspartate. ATP + L-Aspartate <=> ADP + 4-Phospho-L-aspartate (R00480, EC 2.7.2.4). Catalysed by aspartate kinase: lysC (electrica_04775); bifunctional aspartokinase / homoserine dehydrogenase 1: thrA (electrica_04322); bifunctional aspartokinase / homoserine dehydrogenase 2: metL (electrica_04949).
Step 2: 4-Phospho-L-aspartate <=> L-Aspartate 4-semialdehyde. L-Aspartate 4-semialdehyde + Orthophosphate + NADP+ <=> 4-Phospho-L-aspartate + NADPH + H+ (R02291, EC 1.2.1.11). Catalysed by aspartate-semialdehyde dehydrogenase: asd (electrica_00300).
Step 3: L-Aspartate 4-semialdehyde <=> L-2,4-Diaminobutanoate. L-Glutamate + L-Aspartate 4-semialdehyde <=> 2-Oxoglutarate + L-2,4-Diaminobutanoate (R06977, EC 2.6.1.76). Catalysed by diaminobutyrate-2-oxoglutarate transaminase: dat (electrica_02556).
Step 4: L-2,4-Diaminobutanoate <=> N(gamma)-Acetyldiaminobutyrate. Reaction R06978. No gene is listed for this step.
Step 5: N(gamma)-Acetyldiaminobutyrate <=> Ectoine. Reaction R06979. No gene is listed for this step.

## Toluene degradation, toluene => benzoate (module M00538, partly present)
Step 1: Toluene <=> Benzyl alcohol. Reaction R02550. No gene is listed for this step.
Step 2: Benzyl alcohol <=> Benzaldehyde. Benzyl alcohol + NAD+ <=> Benzaldehyde + NADH + H+ (R01763, EC 1.1.1.90). Catalysed by aryl-alcohol dehydrogenase: xylB_3.
Step 3: Benzaldehyde <=> Benzoate. Benzaldehyde + NAD+ + H2O <=> Benzoate + NADH + H+ (R01419, EC 1.2.1.28). Catalysed by benzaldehyde dehydrogenase (NAD): vdh, xylC.

## Further reactions
Acetyl-CoA <=> Malonyl-CoA. ATP + Acetyl-CoA + HCO3- <=> ADP + Orthophosphate + Malonyl-CoA (R00742, EC 6.4.1.2). Catalysed by acetyl-CoA carboxylase, biotin carboxylase subunit: accC (electrica_00439); acetyl-CoA carboxylase carboxyl transferase subunit alpha: accA (electrica_04148); acetyl-CoA carboxylase carboxyl transferase subunit beta: accD_1 (electrica_01434); acetyl-CoA carboxylase biotin carboxyl carrier protein: accB (electrica_00440).
3-Hydroxypropionyl-CoA <=> Propenoyl-CoA. 3-Hydroxypropionyl-CoA <=> Propenoyl-CoA + H2O (R03045, EC 4.2.1.17). Catalysed by enoyl-CoA hydratase: paaF; 3-hydroxyacyl-CoA dehydrogenase / enoyl-CoA hydratase / 3-hydroxybutyryl-CoA epimerase: fadJ; 3-hydroxyacyl-CoA dehydrogenase / enoyl-CoA hydratase / 3-hydroxybutyryl-CoA epimerase / enoyl-CoA isomerase: fadB.
Propenoyl-CoA <=> Propanoyl-CoA. Propanoyl-CoA + NADP+ <=> Propenoyl-CoA + NADPH + H+ (R00919, EC 1.3.1.-). Catalysed by acrylyl-CoA reductase (NADPH): acuI (electrica_00444).
Crotonoyl-CoA <=> (S)-3-Hydroxybutanoyl-CoA. (S)-3-Hydroxybutanoyl-CoA <=> Crotonoyl-CoA + H2O (R03026, EC 4.2.1.17). Catalysed by enoyl-CoA hydratase: paaF; 3-hydroxyacyl-CoA dehydrogenase / enoyl-CoA hydratase / 3-hydroxybutyryl-CoA epimerase: fadJ; 3-hydroxyacyl-CoA dehydrogenase / enoyl-CoA hydratase / 3-hydroxybutyryl-CoA epimerase / enoyl-CoA isomerase: fadB.
(S)-3-Hydroxybutanoyl-CoA <=> Acetoacetyl-CoA. (S)-3-Hydroxybutanoyl-CoA + NAD+ <=> Acetoacetyl-CoA + NADH + H+ (R01975, EC 1.1.1.35). Catalysed by 3-hydroxyacyl-CoA dehydrogenase / enoyl-CoA hydratase / 3-hydroxybutyryl-CoA epimerase: fadJ; 3-hydroxyacyl-CoA dehydrogenase / enoyl-CoA hydratase / 3-hydroxybutyryl-CoA epimerase / enoyl-CoA isomerase: fadB.
Acetoacetyl-CoA <=> Acetyl-CoA. 2 Acetyl-CoA <=> CoA + Acetoacetyl-CoA (R00238, EC 2.3.1.16, 2.3.1.9). Catalysed by acetyl-CoA C-acetyltransferase: thlA_3 (electrica_00848), thlA_4 (electrica_02177); acetyl-CoA acyltransferase: fadI, fadA.
2-Hydroxymuconate <=> gamma-Oxalocrotonate (R03966, EC 5.3.2.6). Catalysed by 4-oxalocrotonate tautomerase: electrica_02403, pptA (electrica_02619), dmpI (electrica_04456).
2-Hydroxy-5-methyl-cis,cis-muconate <=> 2-Oxo-5-methyl-cis-muconate (R05389, EC 5.3.2.6). Catalysed by 4-oxalocrotonate tautomerase: electrica_02403, pptA, dmpI.
Oxaloacetate + Acetyl-CoA <=> Citrate. Citrate + CoA <=> Acetyl-CoA + H2O + Oxaloacetate (R00351, EC 2.3.3.1). Catalysed by citrate synthase: gltA_1 (electrica_03601), gltA_2 (electrica_03803).
Isocitrate <=> Oxalosuccinate. Isocitrate + NADP+ <=> Oxalosuccinate + NADPH + H+ (R01899, EC 1.1.1.42). Catalysed by isocitrate dehydrogenase: icd.
Oxalosuccinate <=> 2-Oxoglutarate. Oxalosuccinate <=> 2-Oxoglutarate + CO2 (R00268, EC 1.1.1.42). Catalysed by isocitrate dehydrogenase: icd.
2-Oxoglutarate <=> L-Glutamate. L-Glutamate + NADP+ + H2O <=> 2-Oxoglutarate + Ammonia + NADPH + H+ (R00248, EC 1.4.1.13, 1.4.1.3, 1.4.1.4). Catalysed by glutamate dehydrogenase (NAD(P)+): gdhA_1 (electrica_02703); glutamate dehydrogenase (NADP+): gdhA_2 (electrica_03021); glutamate synthase (NADPH) large chain: gltB (electrica_00471); glutamate synthase (NADPH) small chain: gltD_1 (electrica_00470).
L-Lysine <=> D-Lysine (R00460, EC 5.1.1.10). Catalysed by amino-acid racemase: electrica_00862.
2-Oxoadipate <=> (R)-2-Hydroxyglutarate. 2-Oxoadipate + Oxygen <=> (R)-2-Hydroxyglutarate + CO2 (R13011, EC 1.13.11.93). Catalysed by 2-oxoadipate dioxygenase/decarboxylase: electrica_02682.
(R)-2-Hydroxyglutarate <=> 2-Oxoglutarate (R13036, EC 1.1.-.-). Catalysed by (R)-2-hydroxyglutarate dehydrogenase: electrica_02110.
Glycine <=> L-Serine. 5,10-Methylenetetrahydrofolate + Glycine + H2O <=> Tetrahydrofolate + L-Serine (R00945, EC 2.1.2.1). Catalysed by glycine hydroxymethyltransferase: glyA (electrica_01227).
Hydroxypyruvate <=> D-Glycerate. D-Glycerate + NAD+ <=> Hydroxypyruvate + NADH + H+ (R01388, EC 1.1.1.81). Catalysed by glyoxylate/hydroxypyruvate/2-ketogluconate reductase: ghrB (electrica_00190); glyoxylate/hydroxypyruvate reductase: ghrA_1 (electrica_01079), ghrA_2 (electrica_03198).
D-Glycerate <=> 2-Phospho-D-glycerate. D-Glycerate + ATP <=> 2-Phospho-D-glycerate + ADP (R08572, EC 2.7.1.165). Catalysed by glycerate 2-kinase: garK_1 (electrica_00553), garK_2 (electrica_00930).
2-Phospho-D-glycerate <=> Phosphoenolpyruvate. 2-Phospho-D-glycerate <=> Phosphoenolpyruvate + H2O (R00658, EC 4.2.1.11). Catalysed by enolase 1/2/3: eno (electrica_00936).
Acetate <=> Acetyl-CoA. ATP + Acetate + CoA <=> AMP + Diphosphate + Acetyl-CoA (R00235, EC 6.2.1.1). Catalysed by acetyl-CoA synthetase: acs (electrica_04719).
CO2 <=> Formate. CO2 + Hydrogen <=> Formate (R12754, EC 1.17.98.5). Catalysed by formate dehydrogenase (hydrogenase) / hydrogen-dependent carbon dioxide reductase: fdhF_1 (electrica_02153), fdhF_3 (electrica_04714), fdhF_4 (electrica_04716).
10-Formyltetrahydrofolate <=> 5,10-Methenyltetrahydrofolate. 5,10-Methenyltetrahydrofolate + H2O <=> 10-Formyltetrahydrofolate + H+ (R01655, EC 3.5.4.9). Catalysed by methylenetetrahydrofolate dehydrogenase (NADP+) / methenyltetrahydrofolate cyclohydrolase: folD (electrica_03820).
5,10-Methenyltetrahydrofolate <=> 5,10-Methylenetetrahydrofolate. 5,10-Methylenetetrahydrofolate + NADP+ <=> 5,10-Methenyltetrahydrofolate + NADPH (R01220, EC 1.5.1.5). Catalysed by methylenetetrahydrofolate dehydrogenase (NADP+) / methenyltetrahydrofolate cyclohydrolase: folD.
5,10-Methylenetetrahydrofolate <=> 5-Methyltetrahydrofolate. 5-Methyltetrahydrofolate + NAD+ <=> 5,10-Methylenetetrahydrofolate + NADH + H+ (R07168, EC 1.5.1.54). Catalysed by methylenetetrahydrofolate reductase (NADH): metF (electrica_04946).
(2R)-3-Sulfolactate <=> 3-Sulfopyruvate. (2R)-3-Sulfolactate + NAD+ <=> 3-Sulfopyruvate + NADH + H+ (R07136, EC 1.1.1.37). Catalysed by malate dehydrogenase: mdh.
3-Oxopropanoate <=> Acetyl-CoA. 3-Oxopropanoate + CoA + NAD+ <=> Acetyl-CoA + CO2 + NADH + H+ (R00705, EC 1.2.1.18, 1.2.1.27). Catalysed by malonate-semialdehyde dehydrogenase (acetylating) / methylmalonate-semialdehyde dehydrogenase: iolA (electrica_04539).
3-Oxopropanoate <=> Acetyl-CoA. 3-Oxopropanoate + CoA + NADP+ <=> Acetyl-CoA + CO2 + NADPH + H+ (R00706, EC 1.2.1.18). Catalysed by malonate-semialdehyde dehydrogenase (acetylating) / methylmalonate-semialdehyde dehydrogenase: iolA.
D-Fructose 6-phosphate <=> D-Fructose 1,6-bisphosphate. ATP + D-Fructose 6-phosphate <=> ADP + D-Fructose 1,6-bisphosphate (R00756, EC 2.7.1.11). Catalysed by 6-phosphofructokinase 1: pfkA_1 (electrica_04960), pfkA_2 (electrica_04985); 6-phosphofructokinase 2: pfkB (electrica_02087).
6-Phospho-D-gluconate <=> 2-Dehydro-3-deoxy-6-phospho-D-gluconate. 6-Phospho-D-gluconate <=> 2-Dehydro-3-deoxy-6-phospho-D-gluconate + H2O (R02036, EC 4.2.1.12). Catalysed by phosphogluconate dehydratase: edd (electrica_01875).
Oxaloacetate <=> Phosphoenolpyruvate. ATP + Oxaloacetate <=> ADP + Phosphoenolpyruvate + CO2 (R00341, EC 4.1.1.49). Catalysed by phosphoenolpyruvate carboxykinase (ATP): pckA (electrica_00330).
(S)-Malate <=> Pyruvate + CO2. (S)-Malate + NADP+ <=> Pyruvate + CO2 + NADPH + H+ (R00216, EC 1.1.1.40). Catalysed by malate dehydrogenase (oxaloacetate-decarboxylating)(NADP+): maeB (electrica_01339).
Nitrate <=> Nitrite. Nitrate + Hydroquinone <=> Nitrite + Quinone + H2O (R09497, EC 1.7.5.1). Catalysed by nitrate reductase / nitrite oxidoreductase, alpha subunit: narG; nitrate reductase / nitrite oxidoreductase, beta subunit: narH; nitrate reductase gamma subunit: narI.
Acetaldehyde <=> Acetate. Acetaldehyde + NADP+ + H2O <=> Acetate + NADPH + H+ (R00711, EC 1.2.1.-). Catalysed by aldehyde dehydrogenase: aldB (electrica_01058).
Acetylene <=> Ethylene. Acetylene + Reduced ferredoxin + 2 H+ + ATP + H2O <=> Ethylene + Oxidized ferredoxin + ADP + Orthophosphate (R05496, EC 1.18.6.1). Catalysed by nitrogenase molybdenum-iron protein alpha chain: nifD_1 (electrica_03293); nitrogenase iron protein NifH: nifH (electrica_03292); nitrogenase molybdenum-iron protein beta chain: nifK_1 (electrica_03294).
Glycolate <=> Glyoxylate. Glycolate + NADP+ <=> Glyoxylate + NADPH + H+ (R00465, EC 1.1.1.79). Catalysed by glyoxylate/hydroxypyruvate/2-ketogluconate reductase: ghrB; glyoxylate/hydroxypyruvate reductase: ghrA_1, ghrA_2.
Succinate + 2-Hydroxy-2,4-pentadienoate <=> 2-Hydroxy-6-oxonona-2,4-diene-1,9-dioate. 2-Hydroxy-2,4-pentadienoate + Succinate <=> 2-Hydroxy-6-oxonona-2,4-diene-1,9-dioate + H2O (R02603, EC 3.7.1.14). Catalysed by 2-hydroxy-6-oxonona-2,4-dienedioate hydrolase: mhpC.
(S)-Malate <=> Glyoxylate. (S)-Malate + CoA <=> Acetyl-CoA + H2O + Glyoxylate (R00472, EC 2.3.3.9). Catalysed by malate synthase: aceB (electrica_04793).
Pyruvate <=> Phosphoenolpyruvate. ATP + Pyruvate <=> ADP + Phosphoenolpyruvate (R00200, EC 2.7.1.40). Catalysed by pyruvate kinase: pykA (electrica_01872), pykF (electrica_02123).
Pyruvate <=> Acetyl-CoA. Pyruvate + CoA + NAD+ <=> Acetyl-CoA + CO2 + NADH + H+ (R00209, EC 1.2.1.104). Catalysed by pyruvate dehydrogenase E1 component: aceE (electrica_04219); dihydrolipoyl dehydrogenase: lpd (electrica_04074), lpdA (electrica_04217); pyruvate dehydrogenase E2 component (dihydrolipoyllysine-residue acetyltransferase): pdhC (electrica_04073), aceF (electrica_04218).
Pyruvate <=> Acetyl-CoA. Acetyl-CoA + Formate <=> CoA + Pyruvate (R00212, EC 2.3.1.54). Catalysed by formate C-acetyltransferase: pflB (electrica_03379).
Pyruvate + Succinate semialdehyde <=> 2,4-Dihydroxyhept-2-enedioate. Succinate semialdehyde + Pyruvate <=> 2,4-Dihydroxyhept-2-enedioate (R01647, EC 4.1.2.52). Catalysed by 4-hydroxy-2-oxoheptanedioate aldolase: hpcH (electrica_04377).
Succinate semialdehyde <=> Succinate. Succinate semialdehyde + NAD+ + H2O <=> Succinate + NADH + H+ (R00713, EC 1.2.1.16, 1.2.1.24). Catalysed by succinate-semialdehyde dehydrogenase / glutarate-semialdehyde dehydrogenase: gabD; succinate-semialdehyde dehydrogenase: sad (electrica_02476).
Succinate semialdehyde <=> Succinate. Succinate semialdehyde + NADP+ + H2O <=> Succinate + NADPH + H+ (R00714, EC 1.2.1.16, 1.2.1.79). Catalysed by succinate-semialdehyde dehydrogenase / glutarate-semialdehyde dehydrogenase: gabD; succinate-semialdehyde dehydrogenase: sad.
(S)-3-Hydroxybutanoyl-CoA <=> Acetoacetyl-CoA. (S)-3-Hydroxybutanoyl-CoA + NADP+ <=> Acetoacetyl-CoA + NADPH + H+ (R01976, EC 1.1.1.157). Catalysed by 3-hydroxybutyryl-CoA dehydrogenase: mmgB, paaH.
4-Methylcatechol <=> 3-Methyl-cis,cis-hexadienedioate. 4-Methylcatechol + Oxygen <=> 3-Methyl-cis,cis-hexadienedioate (R05299, EC 1.13.11.1). Catalysed by catechol 1,2-dioxygenase: catA.
3-Methyl-cis,cis-hexadienedioate <=> 3-Methylmuconolactone (R09229, EC 5.5.1.1). Catalysed by muconate cycloisomerase: catB.
L-Glutamate <=> L-Glutamine. 2 L-Glutamate + NADP+ <=> L-Glutamine + 2-Oxoglutarate + NADPH + H+ (R00114, EC 1.4.1.13). Catalysed by glutamate synthase (NADPH) large chain: gltB; glutamate synthase (NADPH) small chain: gltD_1.
L-Glutamate <=> 2-Oxoglutarate. L-Glutamate + NAD+ + H2O <=> 2-Oxoglutarate + Ammonia + NADH + H+ (R00243, EC 1.4.1.3). Catalysed by glutamate dehydrogenase (NAD(P)+): gdhA_1.
2-Oxoglutarate <=> Succinyl-CoA. 2-Oxoglutarate + CoA + NAD+ <=> Succinyl-CoA + CO2 + NADH + H+ (R08549, EC 1.2.1.105). Catalysed by 2-oxoglutarate dehydrogenase E1 component: sucA (electrica_03596); dihydrolipoyl dehydrogenase: lpd, lpdA; 2-oxoglutarate dehydrogenase E2 component (dihydrolipoamide succinyltransferase): sucB (electrica_03595).
4-Aminobutanoate <=> Succinate semialdehyde. 4-Aminobutanoate + 2-Oxoglutarate <=> Succinate semialdehyde + L-Glutamate (R01648, EC 2.6.1.19). Catalysed by 4-aminobutyrate aminotransferase: puuE (electrica_00278).
L-Glutamate <=> L-Glutamyl-tRNA(Glu). tRNA(Glu) + L-Glutamate + ATP <=> L-Glutamyl-tRNA(Glu) + Diphosphate + AMP (R05578, EC 6.1.1.17). Catalysed by glutamyl-tRNA synthetase: gltX (electrica_01370).
L-Glutamyl-tRNA(Glu) <=> (S)-4-Amino-5-oxopentanoate. L-Glutamyl-tRNA(Glu) + NADPH + H+ <=> (S)-4-Amino-5-oxopentanoate + tRNA(Glu) + NADP+ (R04109, EC 1.2.1.70). Catalysed by glutamyl-tRNA reductase: hemA (electrica_02031).
(S)-4-Amino-5-oxopentanoate <=> 5-Aminolevulinate. 5-Aminolevulinate <=> (S)-4-Amino-5-oxopentanoate (R02272, EC 5.4.3.8). Catalysed by glutamate-1-semialdehyde 2,1-aminomutase: hemL (electrica_04178).
5-Aminolevulinate <=> Porphobilinogen. 2 5-Aminolevulinate <=> Porphobilinogen + 2 H2O (R00036, EC 4.2.1.24). Catalysed by porphobilinogen synthase: hemB (electrica_04019).
Porphobilinogen <=> Hydroxymethylbilane. 4 Porphobilinogen + H2O <=> Hydroxymethylbilane + 4 Ammonia (R00084, EC 2.5.1.61). Catalysed by hydroxymethylbilane synthase: hemC (electrica_04884).
Hydroxymethylbilane <=> Uroporphyrinogen III. Hydroxymethylbilane <=> Uroporphyrinogen III + H2O (R03165, EC 4.2.1.75). Catalysed by uroporphyrinogen-III synthase: hemD (electrica_04885).
Uroporphyrinogen III <=> Precorrin 2. 2 S-Adenosyl-L-methionine + Uroporphyrinogen III <=> 2 S-Adenosyl-L-homocysteine + Precorrin 2 (R03194, EC 2.1.1.107). Catalysed by uroporphyrin-III C-methyltransferase / precorrin-2 dehydrogenase / sirohydrochlorin ferrochelatase: cysG_1 (electrica_00349), cysG_2 (electrica_00944); uroporphyrin-III C-methyltransferase: hemX (electrica_04886).
Precorrin 2 <=> Sirohydrochlorin. Precorrin 2 + NAD+ <=> Sirohydrochlorin + NADH + H+ (R03947, EC 1.3.1.76). Catalysed by uroporphyrin-III C-methyltransferase / precorrin-2 dehydrogenase / sirohydrochlorin ferrochelatase: cysG_1, cysG_2.
Isocitrate <=> Glyoxylate. Isocitrate <=> Succinate + Glyoxylate (R00479, EC 4.1.3.1). Catalysed by isocitrate/methylisocitrate lyase: aceA.
3-Phospho-D-glycerate <=> 3-Phosphonooxypyruvate. 3-Phospho-D-glycerate + NAD+ <=> 3-Phosphonooxypyruvate + NADH + H+ (R01513, EC 1.1.1.95). Catalysed by D-3-phosphoglycerate dehydrogenase / 2-oxoglutarate reductase: serA (electrica_00765).
Glycerone phosphate <=> Methylglyoxal. Glycerone phosphate <=> Methylglyoxal + Orthophosphate (R01016, EC 4.2.3.3). Catalysed by methylglyoxal synthase: mgsA (electrica_03329).
D-Ribose 5-phosphate <=> 5-Phospho-alpha-D-ribose 1-diphosphate. ATP + D-Ribose 5-phosphate <=> AMP + 5-Phospho-alpha-D-ribose 1-diphosphate (R01049, EC 2.7.6.1). Catalysed by ribose-phosphate pyrophosphokinase: prs (electrica_02028).
L-Serine <=> O-Acetyl-L-serine. L-Serine + Acetyl-CoA <=> O-Acetyl-L-serine + CoA (R00586, EC 2.3.1.30). Catalysed by serine O-acetyltransferase: cysE (electrica_00138).
Hydrogen sulfide + O-Acetyl-L-serine <=> Acetate + L-Cysteine. O-Acetyl-L-serine + Hydrogen sulfide <=> L-Cysteine + Acetate (R00897, EC 2.5.1.47). Catalysed by cysteine synthase: sbnA (electrica_03909).
L-Serine <=> 5,10-Methylenetetrahydromethanopterin. L-Serine + 5,6,7,8-Tetrahydromethanopterin <=> 5,10-Methylenetetrahydromethanopterin + Glycine + H2O (R09099, EC 2.1.2.1). Catalysed by glycine hydroxymethyltransferase: glyA.
2-Phospho-D-glycerate <=> 3-Phospho-D-glycerate (R01518, EC 5.4.2.11, 5.4.2.12). Catalysed by 2,3-bisphosphoglycerate-dependent phosphoglycerate mutase: gpmA (electrica_03572); 2,3-bisphosphoglycerate-independent phosphoglycerate mutase: gpmI (electrica_00133); 2,3-bisphosphoglycerate-dependent phosphoglycerate mutase: pspA_2 (electrica_03058), pspB_2 (electrica_04328).
alpha-D-Glucose 6-phosphate <=> beta-D-Fructose 6-phosphate (R02740, EC 5.3.1.9). Catalysed by glucose-6-phosphate isomerase: pgi.
4-Hydroxybenzoate <=> Phenol. 4-Hydroxybenzoate <=> Phenol + CO2 (R01238, EC 4.1.1.61). Catalysed by vanillate/4-hydroxybenzoate decarboxylase subunit C: bsdC (electrica_00961); flavin prenyltransferase: pad1_1 (electrica_00960), pad1_2 (electrica_01439); vanillate/4-hydroxybenzoate decarboxylase subunit D: bsdD (electrica_00962).
3,4-Dihydroxybenzoate <=> 3-Carboxy-cis,cis-muconate. 3,4-Dihydroxybenzoate + Oxygen <=> 3-Carboxy-cis,cis-muconate (R01631, EC 1.13.11.3). Catalysed by protocatechuate 3,4-dioxygenase, alpha subunit: pcaG (electrica_02684); protocatechuate 3,4-dioxygenase, beta subunit: pcaH (electrica_02683).
Formate <=> CO2. Formate + NAD+ <=> H+ + CO2 + NADH (R00519, EC 1.17.1.9). Catalysed by formate dehydrogenase major subunit: fdoG_1 (electrica_04988), fdoG_2 (electrica_04990); formate dehydrogenase iron-sulfur subunit: fdoH_1 (electrica_04113), fdoH_2 (electrica_04991); formate dehydrogenase subunit gamma: fdoI_1 (electrica_04114), fdoI_2 (electrica_04992).
4-Hydroxybenzoate <=> 3,4-Dihydroxybenzoate. 4-Hydroxybenzoate + Oxygen + NADPH + H+ <=> 3,4-Dihydroxybenzoate + NADP+ + H2O (R01298, EC 1.14.13.2). Catalysed by p-hydroxybenzoate 3-monooxygenase: pobA (electrica_04361).
S-(Hydroxymethyl)glutathione <=> S-Formylglutathione. S-(Hydroxymethyl)glutathione + NAD+ <=> S-Formylglutathione + NADH + H+ (R06983, EC 1.1.1.284). Catalysed by S-(hydroxymethyl)glutathione dehydrogenase / alcohol dehydrogenase: frmA (electrica_02687).
S-Formylglutathione <=> Formate. S-Formylglutathione + H2O <=> Formate + Glutathione (R00527, EC 3.1.2.12). Catalysed by S-formylglutathione hydrolase: yeiG (electrica_01556).
3-Hydroxybenzaldehyde <=> 3-Hydroxybenzoate. 3-Hydroxybenzaldehyde + NAD+ + H2O <=> 3-Hydroxybenzoate + NADH + H+ (R07667, EC 1.2.1.28). Catalysed by benzaldehyde dehydrogenase (NAD): vdh, xylC.
4-Hydroxybenzaldehyde <=> 4-Hydroxybenzoate. 4-Hydroxybenzaldehyde + NAD+ + H2O <=> 4-Hydroxybenzoate + NADH + H+ (R01293, EC 1.2.1.28). Catalysed by benzaldehyde dehydrogenase (NAD): vdh, xylC.
D-Gluconic acid <=> 6-Phospho-D-gluconate. ATP + D-Gluconic acid <=> ADP + 6-Phospho-D-gluconate (R01737, EC 2.7.1.12). Catalysed by gluconokinase: gntK (electrica_00298).
D-Gluconic acid <=> 2-Keto-D-gluconic acid. D-Gluconic acid + NADP+ <=> 2-Keto-D-gluconic acid + NADPH + H+ (R01739, EC 1.1.1.215). Catalysed by glyoxylate/hydroxypyruvate/2-ketogluconate reductase: ghrB.
2-Dehydro-3-deoxy-D-gluconate <=> (4S)-4,6-Dihydroxy-2,5-dioxohexanoate. 2-Dehydro-3-deoxy-D-gluconate + NAD+ <=> (4S)-4,6-Dihydroxy-2,5-dioxohexanoate + NADH + H+ (R01542, EC 1.1.1.127). Catalysed by 2-dehydro-3-deoxy-D-gluconate 5-dehydrogenase: kduD (electrica_00851).
L-Aspartate 4-semialdehyde <=> (2S,4S)-4-Hydroxy-2,3,4,5-tetrahydrodipicolinate. L-Aspartate 4-semialdehyde + Pyruvate <=> (2S,4S)-4-Hydroxy-2,3,4,5-tetrahydrodipicolinate + H2O (R10147, EC 4.3.3.7). Catalysed by 4-hydroxy-tetrahydrodipicolinate synthase: dapA_1 (electrica_01325), dapA_2 (electrica_04972).
L-2,4-Diaminobutanoate <=> 1,3-Diaminopropane. L-2,4-Diaminobutanoate <=> 1,3-Diaminopropane + CO2 (R07650, EC 4.1.1.86). Catalysed by L-2,4-diaminobutyrate decarboxylase: ddc (electrica_02557).
2-Oxohept-3-enedioate <=> 2,4-Dihydroxyhept-2-enedioate. 2-Oxohept-3-enedioate + H2O <=> 2,4-Dihydroxyhept-2-enedioate (R04132, EC 4.2.1.-). Catalysed by 2-oxo-hept-3-ene-1,7-dioate hydratase: tesE (electrica_04376).
3-Hydroxypimeloyl-CoA <=> 3-Oxopimeloyl-CoA. 3-Hydroxypimeloyl-CoA + NAD+ <=> 3-Oxopimeloyl-CoA + NADH + H+ (R05305, EC 1.1.1.35). Catalysed by 3-hydroxyacyl-CoA dehydrogenase / enoyl-CoA hydratase / 3-hydroxybutyryl-CoA epimerase: fadJ; 3-hydroxyacyl-CoA dehydrogenase / enoyl-CoA hydratase / 3-hydroxybutyryl-CoA epimerase / enoyl-CoA isomerase: fadB.
3-Oxopimeloyl-CoA <=> Glutaryl-CoA. 3-Oxopimeloyl-CoA + CoA <=> Glutaryl-CoA + Acetyl-CoA (R05586, EC 2.3.1.16). Catalysed by acetyl-CoA acyltransferase: fadI, fadA.
5-Hydroxyisourate <=> 5-Hydroxy-2-oxo-4-ureido-2,5-dihydro-1H-imidazole-5-carboxylate. 5-Hydroxyisourate + H2O <=> 5-Hydroxy-2-oxo-4-ureido-2,5-dihydro-1H-imidazole-5-carboxylate (R06601, EC 3.5.2.17). Catalysed by 5-hydroxyisourate hydrolase: hiuH (electrica_03276).
5-Hydroxy-2-oxo-4-ureido-2,5-dihydro-1H-imidazole-5-carboxylate <=> (S)-Allantoin. 5-Hydroxy-2-oxo-4-ureido-2,5-dihydro-1H-imidazole-5-carboxylate <=> (S)-Allantoin + CO2 (R06604, EC 4.1.1.97). Catalysed by 2-oxo-4-hydroxy-4-carboxy-5-ureidoimidazoline decarboxylase: uao (electrica_03277).
(S)-Allantoin <=> Allantoate. (S)-Allantoin + H2O <=> Allantoate (R02425, EC 3.5.2.5). Catalysed by allantoinase: electrica_03271.
Urea <=> HCO3- + Ammonia. Urea + 2 H2O <=> HCO3- + 2 Ammonia (R13420, EC 3.5.1.5). Catalysed by urease subunit alpha: ureC (electrica_00617); urease subunit beta: ureB (electrica_00618); urease subunit gamma: ureA (electrica_00619).
Ammonia <=> L-Glutamine. ATP + L-Glutamate + Ammonia <=> ADP + Orthophosphate + L-Glutamine (R00253, EC 6.3.1.2). Catalysed by glutamine synthetase: glnA (electrica_05000).
Allantoate <=> (S)-Ureidoglycine. Allantoate + H2O <=> (S)-Ureidoglycine + Ammonia + CO2 (R02423, EC 3.5.3.9). Catalysed by allantoate deiminase: amaB_2 (electrica_03260).
(S)-Allantoin <=> (R)(-)-Allantoin (R03925, EC 5.1.99.3). Catalysed by allantoin racemase: electrica_03272.
Urate <=> 5-Hydroxyisourate. Urate + NADH + H+ + Oxygen <=> 5-Hydroxyisourate + NAD+ + H2O (R09514, EC 1.14.13.113). Catalysed by FAD-dependent urate hydroxylase: hpxO (electrica_03279).
Dimethyl sulfide <=> Dimethyl sulfoxide. Dimethyl sulfide + Menaquinone + H2O <=> Dimethyl sulfoxide + Menaquinol (R09501, EC 1.8.5.3). Catalysed by anaerobic dimethyl sulfoxide reductase subunit A: dmsA (electrica_03391); anaerobic dimethyl sulfoxide reductase subunit B: dmsB_1 (electrica_03389); anaerobic dimethyl sulfoxide reductase subunit C: dmsC (electrica_03388).
Acrylic acid <=> Acrylamide. Acrylic acid + Ammonia <=> Acrylamide + H2O (R05551, EC 3.5.1.4). Catalysed by amidase: electrica_03208, mdlY_2 (electrica_03734).
Acrylamide <=> Acrylonitrile. Acrylamide <=> Acrylonitrile + H2O (R05379, EC 4.2.1.84). Catalysed by nitrile hydratase subunit alpha: nhhA (electrica_03209); nitrile hydratase subunit beta: nthB (electrica_03210).
3'-Phosphoadenylyl sulfate <=> Adenylyl sulfate. 3'-Phosphoadenylyl sulfate + H2O <=> Adenylyl sulfate + Orthophosphate (R00508, EC 3.1.3.7). Catalysed by 3'(2'), 5'-bisphosphate nucleotidase: cysQ (electrica_04593).
O-Succinyl-L-homoserine + Hydrogen sulfide <=> L-Homocysteine + Succinate (R01288, EC 2.5.1.48). Catalysed by cystathionine gamma-synthase: metB (electrica_04950).
3-Oxoadipate <=> 3-Oxoadipyl-CoA. Succinyl-CoA + 3-Oxoadipate <=> Succinate + 3-Oxoadipyl-CoA (R02990, EC 2.8.3.6). Catalysed by 3-oxoadipate CoA-transferase, alpha subunit: pcaI (electrica_02329); 3-oxoadipate CoA-transferase, beta subunit: pcaJ (electrica_02330).
Nitrogen <=> Ammonia. 16 ATP + Nitrogen + 8 Reduced ferredoxin + 8 H+ + 16 H2O <=> 16 Orthophosphate + 16 ADP + 8 Oxidized ferredoxin + 2 Ammonia + Hydrogen (R05185, EC 1.18.6.1). Catalysed by nitrogenase molybdenum-iron protein alpha chain: nifD_1; nitrogenase iron protein NifH: nifH; nitrogenase molybdenum-iron protein beta chain: nifK_1.
Thiosulfate <=> Sulfite. Thiosulfate + Cyanide ion <=> Sulfite + Thiocyanate (R01931, EC 2.8.1.1). Catalysed by thiosulfate/3-mercaptopyruvate sulfurtransferase: sseA (electrica_01259); thiosulfate sulfurtransferase: glpE (electrica_00312); thiosulfate sulfurtransferase: pspE (electrica_04461).
D-Glucose 1-phosphate <=> UDP-glucose. UTP + D-Glucose 1-phosphate <=> Diphosphate + UDP-glucose (R00289, EC 2.7.7.9). Catalysed by UTP--glucose-1-phosphate uridylyltransferase: galF (electrica_01661), galU (electrica_02064).
